b2276_del (aarthi31/MetQuest-OLD): Transport, Outer Membrane Porin (part 2 of 2)
Organism: Escherichia coli str. K-12 substr. MG1655
248 reactions and 7 genes.
The model file names no subsystems; reactions are grouped by the subsystem or pathway that their identifiers have in BiGG, VMH, KEGG or MetaCyc, so a group may be only a fragment of its pathway.

- Glycine betaine [extra_organism] ⇌ Glycine betaine [periplasm]. Glycine betaine transport via diffusion extracellular to periplasm, encoded by phoE [b0241] or ompF [b0929] or ompN [b1377] or ompC [b2215].
- Glycerol 2 phosphate [extra_organism] ⇌ Glycerol 2 phosphate [periplasm]. Glycerol 2 phosphate transport via diffusion extracellular to periplasm, encoded by phoE [b0241] or ompF [b0929] or ompN [b1377] or ompC [b2215].
- Glycerol 3 phosphate [extra_organism] ⇌ Glycerol 3 phosphate [periplasm]. Glycerol 3 phosphate transport via diffusion extracellular to periplasm, encoded by phoE [b0241] or ompF [b0929] or ompN [b1377] or ompC [b2215].
- R Glycerate [extra_organism] ⇌ R Glycerate [periplasm]. D glycerate transport via diffusion extracellular to periplasm, encoded by phoE [b0241] or ompF [b0929] or ompN [b1377] or ompC [b2215].
- Glycolate [extra_organism] ⇌ Glycolate [periplasm]. glycolate transport via diffusion extracellular to periplasm, encoded by phoE [b0241] or ompF [b0929] or ompN [b1377] or ompC [b2215].
- Glycerol [extra_organism] ⇌ Glycerol [periplasm]. glycerol transport via diffusion extracellular to periplasm, encoded by phoE [b0241] or ompF [b0929] or ompN [b1377] or ompC [b2215].
- Glycine [extra_organism] ⇌ Glycine [periplasm]. Glycine transport via diffusion extracellular to periplasm, encoded by phoE [b0241] or ompF [b0929] or ompN [b1377] or ompC [b2215].
- GMP [extra_organism] ⇌ GMP [periplasm]. GMP transport via diffusion extracellular to periplasm, encoded by phoE [b0241] or ompF [b0929] or ompN [b1377] or ompC [b2215].
- Guanosine [extra_organism] ⇌ Guanosine [periplasm]. guanosine transport via diffusion extracellular to periplasm, encoded by phoE [b0241] or ompF [b0929] or ompN [b1377] or ompC [b2215].
- Oxidized glutathione [extra_organism] ⇌ Oxidized glutathione [periplasm]. glutathione ox transport via diffusion extracellular to periplasm, encoded by phoE [b0241] or ompF [b0929] or ompN [b1377] or ompC [b2215].
- Reduced glutathione [extra_organism] ⇌ Reduced glutathione [periplasm]. glutathione transport via diffusion extracellular to periplasm, encoded by phoE [b0241] or ompF [b0929] or ompN [b1377] or ompC [b2215].
- GTP [extra_organism] ⇌ GTP [periplasm]. GTP transport via diffusion extracellular to periplasm, encoded by phoE [b0241] or ompF [b0929] or ompN [b1377] or ompC [b2215].
- Hydrogen peroxide [extra_organism] ⇌ Hydrogen peroxide [periplasm]. hydrogen peroxide transport via diffusion external, encoded by phoE [b0241] or ompF [b0929] or ompN [b1377] or ompC [b2215].
- H2O [extra_organism] ⇌ H2O [periplasm]. H2O transport via diffusion extracellular to periplasm, encoded by ompN [b1377] or ompF [b0929] or ompC [b2215] or phoE [b0241] or spontaneous or ompL [b3875] or ompG [b1319] or ompA [b0957].
- Hydrogen sulfide [extra_organism] ⇌ Hydrogen sulfide [periplasm]. h2s transport via diffusion extracellular to periplasm, encoded by phoE [b0241] or ompF [b0929] or ompN [b1377] or ompC [b2215].
- H2 [extra_organism] ⇌ H2 [periplasm]. hydrogen transport via diffusion extracellular to periplasm, encoded by phoE [b0241] or ompF [b0929] or ompN [b1377] or ompC [b2215].
- 3 hydroxycinnamic acid [extra_organism] ⇌ 3 hydroxycinnamic acid [periplasm]. 3 hydroxycinnamic acid transport via diffusion extracellular to periplasm, encoded by phoE [b0241] or ompF [b0929] or ompN [b1377] or ompC [b2215].
- Hg2 [extra_organism] ⇌ Hg2 [periplasm]. mercury Hg2 transport via diffusion extracellular to periplasm, encoded by phoE [b0241] or ompF [b0929] or ompN [b1377] or ompC [b2215].
- L Histidine [extra_organism] ⇌ L Histidine [periplasm]. L histidine transport via diffusion extracellular to periplasm, encoded by phoE [b0241] or ompF [b0929] or ompN [b1377] or ompC [b2215].
- L Homoserine [extra_organism] ⇌ L Homoserine [periplasm]. L homoserine transport via diffusion extracellular to periplasm, encoded by phoE [b0241] or ompF [b0929] or ompN [b1377] or ompC [b2215].
- 3 3 hydroxy phenyl propionate [extra_organism] ⇌ 3 3 hydroxy phenyl propionate [periplasm]. 3 3 hydroxyphenyl propionate transport via diffusion extracellular to periplasm, encoded by phoE [b0241] or ompF [b0929] or ompN [b1377] or ompC [b2215].
- Hexanoate n C60 [extra_organism] ⇌ Hexanoate n C60 [periplasm]. Hexanoate transport via diffusion extracellular to periplasm, encoded by phoE [b0241] or ompF [b0929] or ompN [b1377] or ompC [b2215].
- Hypoxanthine [extra_organism] ⇌ Hypoxanthine [periplasm]. Hypoxanthine transport via diffusion extracellular to periplasm, encoded by phoE [b0241] or ompF [b0929] or ompN [b1377] or ompC [b2215].
- H [extra_organism] ⇌ H [periplasm]. proton transport via diffusion extracellular to periplasm, encoded by ompF [b0929] or ompN [b1377] or ompC [b2215] or phoE [b0241].
- L Idonate [extra_organism] ⇌ L Idonate [periplasm]. L idonate transport via diffusion extracellular to periplasm, encoded by phoE [b0241] or ompF [b0929] or ompN [b1377] or ompC [b2215].
- L Isoleucine [extra_organism] ⇌ L Isoleucine [periplasm]. L isoleucine transport via diffusion extracellular to periplasm, encoded by phoE [b0241] or ompF [b0929] or ompN [b1377] or ompC [b2215].
- IMP [extra_organism] ⇌ IMP [periplasm]. IMP transport via diffusion extracellular to periplasm, encoded by phoE [b0241] or ompF [b0929] or ompN [b1377] or ompC [b2215].
- Indole [extra_organism] ⇌ Indole [periplasm]. Indole transport via diffusion extracellular to periplasm, encoded by phoE [b0241] or ompF [b0929] or ompN [b1377] or ompC [b2215].
- myo Inositol [extra_organism] ⇌ myo Inositol [periplasm]. inositol transport via diffusion extracellular to periplasm, encoded by phoE [b0241] or ompF [b0929] or ompN [b1377] or ompC [b2215].
- Isethionic acid [extra_organism] ⇌ Isethionic acid [periplasm]. isethionate transport via diffusion extracellular to periplasm, encoded by phoE [b0241] or ompF [b0929] or ompN [b1377] or ompC [b2215].
- potassium [extra_organism] ⇌ potassium [periplasm]. potassium transport via diffusion extracellular to periplasm, encoded by phoE [b0241] or ompF [b0929] or ompN [b1377] or ompC [b2215].
- Lactose [extra_organism] ⇌ Lactose [periplasm]. Lactose transport via diffusion extracellular to periplasm, encoded by phoE [b0241] or ompF [b0929] or ompN [b1377] or ompC [b2215].
- L Leucine [extra_organism] ⇌ L Leucine [periplasm]. L leucine transport via diffusion extracellular to periplasm, encoded by phoE [b0241] or ompF [b0929] or ompN [b1377] or ompC [b2215].
- L Lysine [extra_organism] ⇌ L Lysine [periplasm]. L lysine transport via diffusion extracellular to periplasm, encoded by phoE [b0241] or ompF [b0929] or ompN [b1377] or ompC [b2215].
- L Lyxose [extra_organism] ⇌ L Lyxose [periplasm]. L Lyxose transport via diffusion extracellular to periplasm, encoded by phoE [b0241] or ompF [b0929] or ompN [b1377] or ompC [b2215].
- L Lactate [extra_organism] ⇌ L Lactate [periplasm]. L lactate transport via diffusion extracellular to periplasm, encoded by phoE [b0241] or ompF [b0929] or ompN [b1377] or ompC [b2215].
- D Malate [extra_organism] ⇌ D Malate [periplasm]. D Malate transport via diffusion extracellular to periplasm, encoded by ompN [b1377] or ompF [b0929] or ompC [b2215] or phoE [b0241].
- L Malate [extra_organism] ⇌ L Malate [periplasm]. Malate transport via diffusion extracellular to periplasm, encoded by phoE [b0241] or ompF [b0929] or ompN [b1377] or ompC [b2215].
- D Mannose 6 phosphate [extra_organism] ⇌ D Mannose 6 phosphate [periplasm]. Mannose 6 phosphate transport via diffusion extracellular to periplasm, encoded by phoE [b0241] or ompF [b0929] or ompN [b1377] or ompC [b2215].
- 2 alpha D Mannosyl D glycerate [extra_organism] ⇌ 2 alpha D Mannosyl D glycerate [periplasm]. 2 O alpha mannosyl D glycerate transport via diffusion extracellular to periplasm, encoded by phoE [b0241] or ompF [b0929] or ompN [b1377] or ompC [b2215].
- D Mannose [extra_organism] ⇌ D Mannose [periplasm]. D mannose transport via diffusion extracellular to periplasm, encoded by phoE [b0241] or ompF [b0929] or ompN [b1377] or ompC [b2215].
- Melibiose [extra_organism] ⇌ Melibiose [periplasm]. melibiose transport via diffusion extracellular to periplasm, encoded by phoE [b0241] or ompF [b0929] or ompN [b1377] or ompC [b2215].
- D Methionine [extra_organism] ⇌ D Methionine [periplasm]. D methionine transport via diffusion extracellular to periplasm, encoded by ompN [b1377] or ompC [b2215] or phoE [b0241] or ompF [b0929].
- L Methionine Sulfoxide [extra_organism] ⇌ L Methionine Sulfoxide [periplasm]. L methionine S oxide diffusion extracellular, encoded by phoE [b0241] or ompF [b0929] or ompN [b1377] or ompC [b2215].
- L methionine R sulfoxide [extra_organism] ⇌ L methionine R sulfoxide [periplasm]. L methionine R oxide diffusion extracellular, encoded by phoE [b0241] or ompF [b0929] or ompN [b1377] or ompC [b2215].
- L Methionine [extra_organism] ⇌ L Methionine [periplasm]. L methionine transport via diffusion extracellular to periplasm, encoded by phoE [b0241] or ompF [b0929] or ompN [b1377] or ompC [b2215].
- magnesium [extra_organism] ⇌ magnesium [periplasm]. magnesium Mg2 transport via diffusion extracellular to periplasm, encoded by phoE [b0241] or ompF [b0929] or ompN [b1377] or ompC [b2215].
- S Methyl L methionine [extra_organism] ⇌ S Methyl L methionine [periplasm]. S methyl L methionine transport via diffusion extracellular to periplasm, encoded by phoE [b0241] or ompF [b0929] or ompN [b1377] or ompC [b2215].
- D Mannitol [extra_organism] ⇌ D Mannitol [periplasm]. mannitol transport via diffusion extracellular to periplasm, encoded by phoE [b0241] or ompF [b0929] or ompN [b1377] or ompC [b2215].
- Mn2 [extra_organism] ⇌ Mn2 [periplasm]. Manganese Mn2 transport via diffusion extracellular to periplasm, encoded by phoE [b0241] or ompF [b0929] or ompN [b1377] or ompC [b2215].
- Molybdate [extra_organism] ⇌ Molybdate [periplasm]. molybdate transport via diffusion extracellular to periplasm, encoded by phoE [b0241] or ompF [b0929] or ompN [b1377] or ompC [b2215].
- methanesulfonate [extra_organism] ⇌ methanesulfonate [periplasm]. methanesulfonate transport via diffusion extracellular to periplasm, encoded by phoE [b0241] or ompF [b0929] or ompN [b1377] or ompC [b2215].
- Nitrous oxide [extra_organism] ⇌ Nitrous oxide [periplasm]. nitrious oxide transport via diffusion extracellular to periplasm, encoded by phoE [b0241] or ompF [b0929] or ompN [b1377] or ompC [b2215].
- Nicotinate [extra_organism] ⇌ Nicotinate [periplasm]. Nicotinic acid transport via diffusion extracellular to periplasm, encoded by phoE [b0241] or ompF [b0929] or ompN [b1377] or ompC [b2215].
- Sodium [extra_organism] ⇌ Sodium [periplasm]. sodium transport via diffusion extracellular to periplasm, encoded by phoE [b0241] or ompF [b0929] or ompN [b1377] or ompC [b2215].
- Ammonium [extra_organism] ⇌ Ammonium [periplasm]. ammonia transport via diffusion extracellular to periplasm, encoded by phoE [b0241] or ompF [b0929] or ompN [b1377] or ompC [b2215].
- nickel [extra_organism] ⇌ nickel [periplasm]. nickel transport via diffusion extracellular to periplasm, encoded by phoE [b0241] or ompF [b0929] or ompN [b1377] or ompC [b2215].
- NMN [extra_organism] ⇌ NMN [periplasm]. NMN transport via diffusion extracellular to periplasm, encoded by phoE [b0241] or ompF [b0929] or ompN [b1377] or ompC [b2215].
- Nitrite [extra_organism] ⇌ Nitrite [periplasm]. nitrite transport via diffusion extracellular to periplasm, encoded by phoE [b0241] or ompF [b0929] or ompN [b1377] or ompC [b2215].
- Nitrate [extra_organism] ⇌ Nitrate [periplasm]. nitrate transport via diffusion extracellular to periplasm, encoded by phoE [b0241] or ompF [b0929] or ompC [b2215] or ompN [b1377].
- Nitric oxide NO [extra_organism] ⇌ Nitric oxide NO [periplasm]. nitric oxide transport via diffusion extracellular to periplasm, encoded by phoE [b0241] or ompF [b0929] or ompN [b1377] or ompC [b2215].
- Superoxide anion [extra_organism] ⇌ Superoxide anion [periplasm]. superoxide anion transport via diffusion extracellular to periplasm, encoded by phoE [b0241] or ompF [b0929] or ompN [b1377] or ompC [b2215].
- O2 [extra_organism] ⇌ O2 [periplasm]. oxygen transport via diffusion extracellular to periplasm, encoded by phoE [b0241] or ompF [b0929] or ompN [b1377] or ompC [b2215].
- octanoate n C80 [extra_organism] ⇌ octanoate n C80 [periplasm]. Octanoate transport via diffusion extracellular to periplasm, encoded by phoE [b0241] or ompF [b0929] or ompN [b1377] or ompC [b2215].
- Ornithine [extra_organism] ⇌ Ornithine [periplasm]. ornithine transport via diffusion extracellular to periplasm, encoded by phoE [b0241] or ompF [b0929] or ompN [b1377] or ompC [b2215].
- Orotate [extra_organism] ⇌ Orotate [periplasm]. Orotate transport via diffusion extracellular to periplasm, encoded by ompN [b1377] or ompF [b0929] or phoE [b0241] or ompC [b2215].
- Phenylacetaldehyde [extra_organism] ⇌ Phenylacetaldehyde [periplasm]. phenethylacetaldehyde transport via diffusion extracellular to periplasm, encoded by phoE [b0241] or ompF [b0929] or ompN [b1377] or ompC [b2215].
- Phenethylamine [extra_organism] ⇌ Phenethylamine [periplasm]. phenethylamine transport via diffusion extracellular to periplasm, encoded by phoE [b0241] or ompF [b0929] or ompN [b1377] or ompC [b2215].
- L Phenylalanine [extra_organism] ⇌ L Phenylalanine [periplasm]. L phenylalanine transport via diffusion extracellular to periplasm, encoded by phoE [b0241] or ompF [b0929] or ompN [b1377] or ompC [b2215].
- Phosphate [extra_organism] ⇌ Phosphate [periplasm]. phosphate transport via diffusion extracellular to periplasm, encoded by phoE [b0241] or ompF [b0929] or ompN [b1377] or ompC [b2215].
- R Pantothenate [extra_organism] ⇌ R Pantothenate [periplasm]. Pantothenate transport via diffusion extracellular to periplasm, encoded by phoE [b0241] or ompF [b0929] or ompN [b1377] or ompC [b2215].
- Propanal [extra_organism] ⇌ Propanal [periplasm]. propanal transport via diffusion extracellular to periplasm, encoded by phoE [b0241] or ompF [b0929] or ompN [b1377] or ompC [b2215].
- Propionate n C30 [extra_organism] ⇌ Propionate n C30 [periplasm]. propionate transport via diffusion, encoded by ompN [b1377] or ompF [b0929] or ompC [b2215] or phoE [b0241].
- Phenylpropanoate [extra_organism] ⇌ Phenylpropanoate [periplasm]. 3 phenylpropionate transport via diffusion extracellular to periplasm, encoded by phoE [b0241] or ompF [b0929] or ompN [b1377] or ompC [b2215].
- Phosphonate [extra_organism] ⇌ Phosphonate [periplasm]. Phosphonate transport via diffusion extracellular to periplasm, encoded by phoE [b0241] or ompF [b0929] or ompN [b1377] or ompC [b2215].
- L Prolinylglycine [extra_organism] ⇌ L Prolinylglycine [periplasm]. L Prolinylglycine transport via diffusion extracellular to periplasm, encoded by phoE [b0241] or ompF [b0929] or ompN [b1377] or ompC [b2215].
- L Proline [extra_organism] ⇌ L Proline [periplasm]. L proline transport via diffusion extracellular to periplasm, encoded by phoE [b0241] or ompF [b0929] or ompN [b1377] or ompC [b2215].
- psicoselysine [extra_organism] ⇌ psicoselysine [periplasm]. psicoselysine transporter via diffusion extracellular, encoded by ompC [b2215] or ompN [b1377] or phoE [b0241] or ompF [b0929].
- O Phospho L serine [extra_organism] ⇌ O Phospho L serine [periplasm]. phospho L serine transport via diffusion extracellular to periplasm, encoded by phoE [b0241] or ompF [b0929] or ompN [b1377] or ompC [b2215].
- Putrescine [extra_organism] ⇌ Putrescine [periplasm]. putrescine transport via diffusion extracellular to periplasm, encoded by phoE [b0241] or ompF [b0929] or ompN [b1377] or ompC [b2215].
- Pyruvate [extra_organism] ⇌ Pyruvate [periplasm]. pyruvate transport via diffusion extracellular to periplasm, encoded by phoE [b0241] or ompF [b0929] or ompN [b1377] or ompC [b2215].
- alpha D Ribose 5 phosphate [extra_organism] ⇌ alpha D Ribose 5 phosphate [periplasm]. Ribose 5 phosphate transport via diffusion extracellular to periplasm, encoded by phoE [b0241] or ompF [b0929] or ompN [b1377] or ompC [b2215].
- D Ribose [extra_organism] ⇌ D Ribose [periplasm]. ribose transport via diffusion extracellular to periplasm, encoded by phoE [b0241] or ompF [b0929] or ompN [b1377] or ompC [b2215].
- L Rhamnose [extra_organism] ⇌ L Rhamnose [periplasm]. L rhamnose transport via diffusion extracellular to periplasm, encoded by phoE [b0241] or ompF [b0929] or ompN [b1377] or ompC [b2215].
- D Sorbitol [extra_organism] ⇌ D Sorbitol [periplasm]. D sorbitol transport via diffusion extracellular to periplasm, encoded by phoE [b0241] or ompF [b0929] or ompN [b1377] or ompC [b2215].
- L Serine [extra_organism] ⇌ L Serine [periplasm]. L serine transport via diffusion extracellular to periplasm, encoded by phoE [b0241] or ompF [b0929] or ompN [b1377] or ompC [b2215].
- Shikimate [extra_organism] ⇌ Shikimate [periplasm]. shikimate transport via diffusion extracellular to periplasm, encoded by phoE [b0241] or ompF [b0929] or ompN [b1377] or ompC [b2215].
- sulfur dioxide [extra_organism] ⇌ sulfur dioxide [periplasm]. SO2 transport via diffusion extracellular to periplasm, encoded by phoE [b0241] or ompF [b0929] or ompN [b1377] or ompC [b2215].
- Sulfite [extra_organism] ⇌ Sulfite [periplasm]. sulfite transport via diffusion extracellular to periplasm, encoded by ompN [b1377] or ompC [b2215] or phoE [b0241] or ompF [b0929].
- Sulfate [extra_organism] ⇌ Sulfate [periplasm]. sulfate transport via diffusion extracellular to periplasm, encoded by phoE [b0241] or ompF [b0929] or ompN [b1377] or ompC [b2215].
- Spermidine [extra_organism] ⇌ Spermidine [periplasm]. spermidine transport via diffusion extracellular to periplasm, encoded by phoE [b0241] or ompF [b0929] or ompN [b1377] or ompC [b2215].
- Succinate [extra_organism] ⇌ Succinate [periplasm]. succinate transport via diffusion extracellular to periplasm, encoded by phoE [b0241] or ompF [b0929] or ompN [b1377] or ompC [b2215].
- Sucrose [extra_organism] ⇌ Sucrose [periplasm]. sucrose transport transport via diffusion extracellular to periplasm, encoded by phoE [b0241] or ompF [b0929] or ompN [b1377] or ompC [b2215].
- sulfoacetate [extra_organism] ⇌ sulfoacetate [periplasm]. sulfoaceate transport via diffusion extracellular to periplasm, encoded by phoE [b0241] or ompF [b0929] or ompN [b1377] or ompC [b2215].
- L tartrate [extra_organism] ⇌ L tartrate [periplasm]. Tartrate transport via diffusion extracellular to periplasm, encoded by phoE [b0241] or ompF [b0929] or ompN [b1377] or ompC [b2215].
- Taurine [extra_organism] ⇌ Taurine [periplasm]. taurine transport via diffusion extracellular to periplasm, encoded by phoE [b0241] or ompF [b0929] or ompN [b1377] or ompC [b2215].
- Thiocyanate CNS [extra_organism] ⇌ Thiocyanate CNS [periplasm]. Thiocyanate transport via diffusion extracellular to periplasm, encoded by phoE [b0241] or ompF [b0929] or ompN [b1377] or ompC [b2215].
- Thymidine [extra_organism] ⇌ Thymidine [periplasm]. thymidine transport via diffusion extracellular to periplasm, encoded by phoE [b0241] or ompF [b0929] or ompN [b1377] or ompC [b2215].
- Thiamin [extra_organism] ⇌ Thiamin [periplasm]. Thiamine transport via diffusion extracellular to periplasm, encoded by phoE [b0241] or ompF [b0929] or ompN [b1377] or ompC [b2215].
- L Threonine O 3 phosphate [extra_organism] ⇌ L Threonine O 3 phosphate [periplasm]. phospho L threonine transport via diffusion extracellular to periplasm, encoded by phoE [b0241] or ompF [b0929] or ompN [b1377] or ompC [b2215].
- L Threonine [extra_organism] ⇌ L Threonine [periplasm]. L threonine transport via diffusion extracellular to periplasm, encoded by phoE [b0241] or ompF [b0929] or ompN [b1377] or ompC [b2215].
- Thymine [extra_organism] ⇌ Thymine [periplasm]. thymine transport via diffusion extracellular to periplasm, encoded by ompN [b1377] or ompC [b2215] or phoE [b0241] or ompF [b0929].
- Trimethylamine N oxide [extra_organism] ⇌ Trimethylamine N oxide [periplasm]. Trimethylamine N oxide transport via diffusion extracellular to periplasm, encoded by phoE [b0241] or ompF [b0929] or ompN [b1377] or ompC [b2215].
- trimethylamine [extra_organism] ⇌ trimethylamine [periplasm]. Trimethylamine transport via diffusion extracellular to periplasm, encoded by phoE [b0241] or ompF [b0929] or ompN [b1377] or ompC [b2215].
- Trehalose [extra_organism] ⇌ Trehalose [periplasm]. trehalose transport via diffusion extracellular to periplasm, encoded by phoE [b0241] or ompF [b0929] or ompN [b1377] or ompC [b2215].
- L Tryptophan [extra_organism] ⇌ L Tryptophan [periplasm]. L tryptophan transport via diffusion extracellular to periplasm, encoded by phoE [b0241] or ompF [b0929] or ompN [b1377] or ompC [b2215].
- Thiosulfate [extra_organism] ⇌ Thiosulfate [periplasm]. thiosulfate transport via diffusion extracellular to periplasm, encoded by phoE [b0241] or ompF [b0929] or ompN [b1377] or ompC [b2215].
- tungstate [extra_organism] ⇌ tungstate [periplasm]. tungstate transport via diffusion extracellular to periplasm, encoded by ompC [b2215] or ompN [b1377] or phoE [b0241] or ompF [b0929].
- Tyramine [extra_organism] ⇌ Tyramine [periplasm]. tyramine transport via diffusion extracellular to periplasm, encoded by phoE [b0241] or ompF [b0929] or ompN [b1377] or ompC [b2215].
- Phosphotyrosine [extra_organism] ⇌ Phosphotyrosine [periplasm]. phopho L tyrosine transport via diffusion extracellular to periplasm, encoded by phoE [b0241] or ompF [b0929] or ompN [b1377] or ompC [b2215].
- L Tyrosine [extra_organism] ⇌ L Tyrosine [periplasm]. L tyrosine transport via diffusion extracellular to periplasm, encoded by phoE [b0241] or ompF [b0929] or ompN [b1377] or ompC [b2215].
- UDP N acetyl D glucosamine [extra_organism] ⇌ UDP N acetyl D glucosamine [periplasm]. UDP N acetyl D glucosamine transport via diffusion extracellular to periplasm, encoded by phoE [b0241] or ompF [b0929] or ompN [b1377] or ompC [b2215].
- UDP N acetyl D galactosamine [extra_organism] ⇌ UDP N acetyl D galactosamine [periplasm]. UDP N acetyl D galactosamine transport via diffusion extracellular to periplasm, encoded by phoE [b0241] or ompF [b0929] or ompN [b1377] or ompC [b2215].
- UDPgalactose [extra_organism] ⇌ UDPgalactose [periplasm]. UDPgalactose transport via diffusion extracellular to periplasm, encoded by phoE [b0241] or ompF [b0929] or ompN [b1377] or ompC [b2215].
- UDP D glucuronate [extra_organism] ⇌ UDP D glucuronate [periplasm]. UDP D glucuronate transport via diffusion extracellular to periplasm, encoded by phoE [b0241] or ompF [b0929] or ompN [b1377] or ompC [b2215].
- UDPglucose [extra_organism] ⇌ UDPglucose [periplasm]. UDPglucose transport via diffusion extracellular to periplasm, encoded by phoE [b0241] or ompF [b0929] or ompN [b1377] or ompC [b2215].
- UMP [extra_organism] ⇌ UMP [periplasm]. UMP transport via diffusion extracellular to periplasm, encoded by ompF [b0929] or ompN [b1377] or ompC [b2215] or phoE [b0241].
- Uracil [extra_organism] ⇌ Uracil [periplasm]. uracil transport via diffusion extracellular to periplasm, encoded by phoE [b0241] or ompF [b0929] or ompN [b1377] or ompC [b2215].
- Urea [extra_organism] ⇌ Urea [periplasm]. Urea transport via diffusion extracellular to periplasm, encoded by phoE [b0241] or ompF [b0929] or ompN [b1377] or ompC [b2215].
- L Valine [extra_organism] ⇌ L Valine [periplasm]. L valine transport via diffusion extracellular to periplasm, encoded by phoE [b0241] or ompF [b0929] or ompN [b1377] or ompC [b2215].
- Xanthine [extra_organism] ⇌ Xanthine [periplasm]. xanthine transport via diffusion extracellular to periplasm, encoded by phoE [b0241] or ompF [b0929] or ompN [b1377] or ompC [b2215].
- Xanthosine 5 phosphate [extra_organism] ⇌ Xanthosine 5 phosphate [periplasm]. XMP transport via diffusion extracellular to periplasm, encoded by phoE [b0241] or ompF [b0929] or ompN [b1377] or ompC [b2215].
- Xanthosine [extra_organism] ⇌ Xanthosine [periplasm]. xanthosine transport via diffusion extracellular to periplasm, encoded by phoE [b0241] or ompF [b0929] or ompN [b1377] or ompC [b2215].
- L Xylulose [extra_organism] ⇌ L Xylulose [periplasm]. L xylulose transport via diffusion extracellular to periplasm, encoded by phoE [b0241] or ompF [b0929] or ompN [b1377] or ompC [b2215].
- D Xylose [extra_organism] ⇌ D Xylose [periplasm]. D xylose transport via diffusion extracellular to periplasm, encoded by phoE [b0241] or ompF [b0929] or ompN [b1377] or ompC [b2215].
- Zinc [extra_organism] ⇌ Zinc [periplasm]. zinc Zn2 transport via diffusion extracellular to periplasm, encoded by phoE [b0241] or ompF [b0929] or ompN [b1377] or ompC [b2215].